KBase model GCF_001038625.1: Reactions with no subsystem (part 1 of 2)
Organism: Clostridium carboxidivorans P7
251 reactions and 230 genes.

1. palmitoyl-lipoteichoic acid synthesis (n=24), linked, glucose substituted (rxn10298_c0), EC 2.4.1.52
   24 UDP-glucose + Palmitoyllipoteichoic acid (n=24), linked, unsubstituted ⇌ 24 UDP + Palmitoyllipoteichoic acid (n=24), linked, glucose substituted  (cytosol)
   Genes: Ccar_RS17230

2. FACOAL160(ISO) (rxn05250_c0), EC 6.2.1.3
   ATP + CoA + fa6 → PPi + AMP + fa6coa  (cytosol)
   Genes: Ccar_RS01595

3. isohexadecanoyl-1-acylglycerol-3-phosphate O-acyltransferase (rxn10219_c0), EC 2.3.1.51
   fa6coa + 1-isohexadecanoyl-sn-glycerol 3-phosphate → CoA + H+ + 1,2-diisohexadecanoyl-sn-glycerol 3-phosphate  (cytosol)
   Genes: Ccar_RS22925 and Ccar_RS13335 and Ccar_RS22050

4. isohexadecanoyl-phosphatidate cytidylyltransferase (rxn10225_c0), EC 2.7.7.41
   CTP + 1,2-diisohexadecanoyl-sn-glycerol 3-phosphate ⇌ PPi + H+ + CDP-1,2-diisohexadecanoylglycerol  (cytosol)
   Genes: Ccar_RS00855

5. isohexadecanoyl-CDPdiacylglycerol-serine O-phosphatidyltransferase (rxn10231_c0), EC 2.7.8.8
   L-Serine + CDP-1,2-diisohexadecanoylglycerol → CMP + 2 H+ + Diisohexadecanoylphosphatidylserine  (cytosol)
   Genes: Ccar_RS21990 and Ccar_RS11395

6. isohexadecanoyl-phosphatidylserine decarboxylase (rxn10237_c0), EC 4.1.1.65
   2 H+ + Diisohexadecanoylphosphatidylserine ⇌ CO2 + Diisohexadecanoylphosphatidylethanolamine  (cytosol)
   Genes: Ccar_RS20860

7. isohexadecanoyl-CDPdiacylglycerol:sn-glycerol-3-phosphate 3-phosphatidyltransferase (rxn10264_c0), EC 2.7.8.5
   Glycerol-3-phosphate + CDP-1,2-diisohexadecanoylglycerol ⇌ CMP + Diisohexadecanoylphosphatidylglycerophosphate  (cytosol)
   Genes: Ccar_RS00960 and Ccar_RS09685

8. isohexadecanoyl-Phosphatidylglycerophosphate phosphohydrolase (rxn10270_c0), EC 3.1.3.27
   H2O + Diisohexadecanoylphosphatidylglycerophosphate → Phosphate + H+ + Diisohexadecanoylphosphatidylglycerol  (cytosol)
   Genes: Ccar_RS23930

9. isohexadecanoyl-cardiolipin synthase (rxn10342_c0)
   2 Diisohexadecanoylphosphatidylglycerol ⇌ Glycerol + Isohexadecanoylcardiolipin (B. subtilis)  (cytosol)
   Genes: Ccar_RS15135

10. stearoyl-cardiolipin synthase (rxn10336_c0)
   2 Phosphatidylglycerol dioctadecanoyl ⇌ Glycerol + Stearoylcardiolipin (B. subtilis)  (cytosol)
   Genes: Ccar_RS15135

11. isoheptadecanoyl-cardiolipin synthase (rxn10337_c0)
   2 Diisoheptadecanoylphosphatidylglycerol ⇌ Glycerol + Isoheptadecanoylcardiolipin (B. subtilis)  (cytosol)
   Genes: Ccar_RS15135

12. anteisoheptadecanoyl-cardiolipin synthase (rxn10338_c0)
   2 Dianteisoheptadecanoylphosphatidylglycerol ⇌ Glycerol + Anteisoheptadecanoylcardiolipin (B. subtilis)  (cytosol)
   Genes: Ccar_RS15135

13. myristoyl-cardiolipin synthase (rxn10335_c0)
   2 Phosphatidylglycerol ditetradecanoyl ⇌ Glycerol + Myristoylcardiolipin (B. subtilis)  (cytosol)
   Genes: Ccar_RS15135

14. isopentadecanoyl-cardiolipin synthase (rxn10340_c0)
   2 Diisopentadecanoylphosphatidylglycerol ⇌ Glycerol + Isopentadecanoylcardiolipin (B. subtilis)  (cytosol)
   Genes: Ccar_RS15135

15. palmitoyl-cardiolipin synthase (rxn10334_c0)
   2 Phosphatidylglycerol dihexadecanoyl ⇌ Glycerol + Palmitoylcardiolipin (B. subtilis)  (cytosol)
   Genes: Ccar_RS15135

16. isotetradecanoyl-cardiolipin synthase (rxn10339_c0)
   2 Diisotetradecanoylphosphatidylglycerol ⇌ Glycerol + Isotetradecanoylcardiolipin (B. subtilis)  (cytosol)
   Genes: Ccar_RS15135

17. anteisopentadecanoyl-cardiolipin synthase (rxn10341_c0)
   2 Dianteisopentadecanoylphosphatidylglycerol ⇌ Glycerol + Anteisopentadecanoylcardiolipin (B. subtilis)  (cytosol)
   Genes: Ccar_RS15135

18. GramPositiveBiomass auto biomass (bio1_biomass)
   41.2914 ATP + 0.00793966 NAD + 0.00793966 NADP + 0.00793966 CoA + 0.00793966 FAD + 0.00793966 Pyridoxal phosphate + 0.00793966 S-Adenosyl-L-methionine + 0.261005 L-Glutamate + 0.00793966 Heme + 0.00793966 Mn2+ + 0.409331 Glycine + 0.00793966 Zn2+ + 0.267561 L-Alanine + 0.0424026 GTP + 0.323695 L-Lysine + 0.148326 L-Aspartate + 0.00793966 GSH + 0.00793966 Sulfate + 0.193398 L-Arginine + 0.0261242 CTP + 0.261005 L-Glutamine + 0.216753 L-Serine + 0.00793966 TPP + 0.00793966 Cu2+ + 0.113498 L-Methionine + 0.0282247 UTP + 0.00793966 Ca2+ + 0.0544956 L-Tryptophan + 0.176189 L-Phenylalanine + 41.257 H+ + 0.11104 L-Tyrosine + 0.056954 L-Cysteine + 0.00793966 Tetrahydrofolate + 0.00793966 Cl- + 0.34746 L-Leucine + 0.0188422 dATP + 0.00793966 Putrescine + 0.0819482 L-Histidine + 0.161028 L-Proline + 0.148326 L-Asparagine + 0.00793966 Co2+ + 0.307716 L-Valine + 0.186842 L-Threonine + 0.00793966 Calomide + 0.00793966 10-Formyltetrahydrofolate + 0.00793966 K+ + 0.00793966 Riboflavin + 0.00803681 dGTP + 0.00793966 Mg + 0.00793966 Spermidine + 0.270429 L-Isoleucine + 0.00793966 5-Methyltetrahydrofolate + 0.00803681 dCTP + 0.0188422 TTP + 0.00793966 Siroheme + 0.00180606 Bactoprenyl diphosphate + 0.00793966 Fe2+ + 0.00793966 fe3 + 0.00180606 tcam + 0.00793966 ACP + 0.00793966 2-Demethylmenaquinone 8 + 0.00793966 Menaquinone 8 + 0.00858713 phosphatidylethanolamine dioctadecanoyl + 0.00858713 Phosphatidylglycerol dioctadecanoyl + 0.00793966 Ubiquinone-8 + 0.00180606 Peptidoglycan polymer (n subunits) + 0.00180606 glycerol teichoic acid (n=45), linked, unsubstituted + 0.00180606 glycerol teichoic acid (n=45), linked, D-ala substituted + 0.00180606 glycerol teichoic acid (n=45), linked, glucose substituted + 0.00858713 Diisoheptadecanoylphosphatidylethanolamine + 0.00858713 Dianteisoheptadecanoylphosphatidylethanolamine + 0.00858713 Diisoheptadecanoylphosphatidylglycerol + 0.00858713 Dianteisoheptadecanoylphosphatidylglycerol + 0.00180606 Stearoyllipoteichoic acid (n=24), linked, unsubstituted + 0.00180606 Isoheptadecanoyllipoteichoic acid (n=24), linked, unsubstituted + 0.00180606 Anteisoheptadecanoyllipoteichoic acid (n=24), linked, unsubstituted + 0.00180606 Stearoyllipoteichoic acid (n=24), linked, glucose substituted + 0.00180606 Isoheptadecanoyllipoteichoic acid (n=24), linked, glucose substituted + 0.00180606 Anteisoheptadecanoyllipoteichoic acid (n=24), linked, glucose substituted + 0.00180606 Stearoyllipoteichoic acid (n=24), linked, N-acetyl-D-glucosamine + 0.00180606 Isoheptadecanoyllipoteichoic acid (n=24), linked, N-acetyl-D-glucosamine + 0.00180606 Anteisoheptadecanoyllipoteichoic acid (n=24), linked, N-acetyl-D-glucosamine + 0.00180606 Stearoyllipoteichoic acid (n=24), linked, D-alanine substituted + 0.00180606 Isoheptadecanoyllipoteichoic acid (n=24), linked, D-alanine substituted + 0.00180606 Anteisoheptadecanoyllipoteichoic acid (n=24), linked, D-alanine substituted + 0.00858713 Stearoylcardiolipin (B. subtilis) + 0.00858713 Isoheptadecanoylcardiolipin (B. subtilis) + 0.00858713 Anteisoheptadecanoylcardiolipin (B. subtilis) + Protein biosynthesis + DNA replication + RNA transcription → 45.354 H2O + 41.257 ADP + 41.2491 Phosphate + 0.184904 PPi + 0.00793966 Dimethylbenzimidazole + 0.00793966 Cobinamide + Biomass + 0.00793966 apo-ACP + 0.00722423 Peptidoglycan polymer (n-1 subunits)  (cytosol)

19. Peptidoglycan subunit synthesis (rxn10199_c0)
   Undecaprenyl-diphospho-N-acetylmuramoyl--N-acetylglucosamine-L-ala-D-glu-meso-2-6-diaminopimeloyl-D-ala-D-ala + Peptidoglycan polymer (n-1 subunits) ⇌ Bactoprenyl diphosphate + Peptidoglycan polymer (n subunits)  (cytosol)
   Genes: Ccar_RS17165

20. Teichoic acid (glucose substituted) export (rxn10195_c0), EC 3.6.3.40
   Prenol-45n teichoic acid-glucose substituted + Peptidoglycan polymer (n-1 subunits) → H+ + Undecaprenylphosphate + glycerol teichoic acid (n=45), linked, glucose substituted  (cytosol)

21. Teichoic acid (D-alanine substituted) export (rxn10196_c0), EC 3.6.3.40
   Prenol-45n teichoic acid-alanine substituted + Peptidoglycan polymer (n-1 subunits) → H+ + Undecaprenylphosphate + glycerol teichoic acid (n=45), linked, D-ala substituted  (cytosol)

22. Teichoic acid (unsubstituted) export (rxn10194_c0), EC 3.6.3.40
   Prenol-45n teichoic acid + Peptidoglycan polymer (n-1 subunits) → H+ + Undecaprenylphosphate + glycerol teichoic acid (n=45), linked, unsubstituted  (cytosol)

23. isohexadecanoyl-Diacylglycerol kinase (rxn10258_c0), EC 2.7.1.107
   ATP + 1,2-Diisohexadecanoyl-sn-glycerol ⇌ ADP + 1,2-diisohexadecanoyl-sn-glycerol 3-phosphate  (cytosol)
   Genes: Ccar_RS23655

24. isohexadecanoyl-glycerol-3-phosphate O-acyltransferase (rxn10210_c0), EC 2.3.1.15
   Glycerol-3-phosphate + fa6coa → CoA + 1-isohexadecanoyl-sn-glycerol 3-phosphate  (cytosol)
   Genes: Ccar_RS10100 and Ccar_RS00710

25. 14-methyl-pentadecanoyl-ACP:[acyl-carrier-protein] transferase (rxn05456_c0), EC 2.3.1.0
   CoA + 2 H+ + 14-methyl-pentadecanoyl-ACP ⇌ fa6coa + ACP  (cytosol)
   Genes: Ccar_RS20440 and Ccar_RS01815

26. [Acyl-carrier-protein] acetyltransferase (rxn05457_c0)
   CoA + Myristoyl-ACP ⇌ Myristoyl-CoA + ACP  (cytosol)
   Genes: Ccar_RS20440 and Ccar_RS01815

27. myristoyl-glycerol-3-phosphate O-acyltransferase (rxn10203_c0), EC 2.3.1.15
   Glycerol-3-phosphate + Myristoyl-CoA → CoA + 1-tetradecanoyl-sn-glycerol 3-phosphate  (cytosol)
   Genes: Ccar_RS10100 and Ccar_RS00710

28. myristoyl-1-acylglycerol-3-phosphate O-acyltransferase (rxn10212_c0), EC 2.3.1.51
   H+ + Myristoyl-CoA + 1-tetradecanoyl-sn-glycerol 3-phosphate → CoA + 1,2-ditetradecanoyl-sn-glycerol 3-phosphate  (cytosol)
   Genes: Ccar_RS22925 and Ccar_RS13335 and Ccar_RS22050

29. stearyl-ACP:[acyl-carrier-protein] transferase (rxn05459_c0), EC 2.3.1.3
   CoA + H+ + Octodecanoyl-ACP ⇌ strcoa + ACP  (cytosol)
   Genes: Ccar_RS20440 and Ccar_RS01815

30. stearoyl-1-acylglycerol-3-phosphate O-acyltransferase (rxn10213_c0), EC 2.3.1.51
   H+ + strcoa + 1-octadecanoyl-sn-glycerol 3-phosphate → CoA + 1,2-dioctadecanoyl-sn-glycerol 3-phosphate  (cytosol)
   Genes: Ccar_RS22925 and Ccar_RS13335 and Ccar_RS22050

31. 13-methyl-tetra-decanoyl-ACP:[acyl-carrier-protein] transferase (rxn05453_c0), EC 2.3.1.0
   CoA + 2 H+ + 13-methyl-tetra-decanoyl-ACP ⇌ fa3coa + ACP  (cytosol)
   Genes: Ccar_RS20440 and Ccar_RS01815

32. isopentadecanoyl-glycerol-3-phosphate O-acyltransferase (rxn10208_c0), EC 2.3.1.15
   Glycerol-3-phosphate + fa3coa → CoA + 1-isopentadecanoyl-sn-glycerol 3-phosphate  (cytosol)
   Genes: Ccar_RS10100 and Ccar_RS00710

33. isopentadecanoyl-1-acylglycerol-3-phosphate O-acyltransferase (rxn10217_c0), EC 2.3.1.51
   fa3coa + 1-isopentadecanoyl-sn-glycerol 3-phosphate → CoA + H+ + 1,2-diisopentadecanoyl-sn-glycerol 3-phosphate  (cytosol)
   Genes: Ccar_RS22925 and Ccar_RS13335 and Ccar_RS22050

34. isopentadecanoyl-Diacylglycerol kinase (rxn10256_c0), EC 2.7.1.107
   ATP + 1,2-Diisopentadecanoyl-sn-glycerol ⇌ ADP + 1,2-diisopentadecanoyl-sn-glycerol 3-phosphate  (cytosol)
   Genes: Ccar_RS23655

35. isopentadecanoyl-phosphatidate cytidylyltransferase (rxn10223_c0), EC 2.7.7.41
   CTP + 1,2-diisopentadecanoyl-sn-glycerol 3-phosphate ⇌ PPi + H+ + CDP-1,2-diisopentadecanoylglycerol  (cytosol)
   Genes: Ccar_RS00855

36. isopentadecanoyl-CDPdiacylglycerol:sn-glycerol-3-phosphate 3-phosphatidyltransferase (rxn10262_c0), EC 2.7.8.5
   Glycerol-3-phosphate + CDP-1,2-diisopentadecanoylglycerol ⇌ CMP + Diisopentadecanoylphosphatidylglycerophosphate  (cytosol)
   Genes: Ccar_RS00960 and Ccar_RS09685

37. isopentadecanoyl-Phosphatidylglycerophosphate phosphohydrolase (rxn10268_c0), EC 3.1.3.27
   H2O + Diisopentadecanoylphosphatidylglycerophosphate → Phosphate + H+ + Diisopentadecanoylphosphatidylglycerol  (cytosol)
   Genes: Ccar_RS23930

38. isopentadecanoyl-CDPdiacylglycerol-serine O-phosphatidyltransferase (rxn10229_c0), EC 2.7.8.8
   L-Serine + CDP-1,2-diisopentadecanoylglycerol → CMP + 2 H+ + Diisopentadecanoylphosphatidylserine  (cytosol)
   Genes: Ccar_RS21990 and Ccar_RS11395

39. isopentadecanoyl-phosphatidylserine decarboxylase (rxn10235_c0), EC 4.1.1.65
   2 H+ + Diisopentadecanoylphosphatidylserine ⇌ CO2 + Diisopentadecanoylphosphatidylethanolamine  (cytosol)
   Genes: Ccar_RS20860

40. 2-methylbutanoyl-CoA:[acyl-carrier-protein] transferase (rxn05358_c0), EC 2.3.1.0
   2-Methylbutyryl-CoA + ACP ⇌ CoA + H+ + 2-methylbutyryl-ACP  (cytosol)
   Genes: Ccar_RS20440 and Ccar_RS01815

41. 4-methyl-3-oxo-hexanoyl-ACP:malonyl-[acyl-carrier-protein] C-acyltransferase (decarboxylating) (rxn05359_c0), EC 2.3.1.0
   Malonyl-acyl-carrierprotein- + 2-methylbutyryl-ACP → CO2 + ACP + 4-methyl-3-oxo-hexanoyl-ACP  (cytosol)
   Genes: Ccar_RS20455 and Ccar_RS20430

42. 2-methylpropionyl-CoA:[acyl-carrier-protein] transferase (rxn05408_c0), EC 2.3.1.0
   Isobutyryl-CoA + ACP ⇌ CoA + H+ + isobutyryl-ACP  (cytosol)
   Genes: Ccar_RS20440 and Ccar_RS01815

43. 2-methylpropionyl-ACP:malonyl-[acyl-carrier-protein] C-acyltransferase (decarboxylating) (rxn05409_c0), EC 2.3.1.0
   Malonyl-acyl-carrierprotein- + isobutyryl-ACP → CO2 + ACP + 4-methyl-3-oxo-pentanoyl-ACP  (cytosol)
   Genes: Ccar_RS20455 and Ccar_RS20430

44. 14-methyl-hexa-decanoyl-ACP:[acyl-carrier-protein] transferase (rxn05452_c0), EC 2.3.1.0
   CoA + 2 H+ + 14-methyl-hexa-decanoyl-ACP ⇌ fa12coa + ACP  (cytosol)
   Genes: Ccar_RS20440 and Ccar_RS01815

45. anteisoheptadecanoyl-1-acylglycerol-3-phosphate O-acyltransferase (rxn10215_c0), EC 2.3.1.51
   fa12coa + 1-anteisoheptadecanoyl-sn-glycerol 3-phosphate → CoA + H+ + 1,2-dianteisoheptadecanoyl-sn-glycerol 3-phosphate  (cytosol)
   Genes: Ccar_RS22925 and Ccar_RS13335 and Ccar_RS22050

46. anteisoheptadecanoyl-Diacylglycerol kinase (rxn10254_c0), EC 2.7.1.107
   ATP + 1,2-Dianteisoheptadecanoyl-sn-glycerol ⇌ ADP + 1,2-dianteisoheptadecanoyl-sn-glycerol 3-phosphate  (cytosol)
   Genes: Ccar_RS23655

47. anteisoheptadecanoyl-phosphatidate cytidylyltransferase (rxn10221_c0), EC 2.7.7.41
   CTP + 1,2-dianteisoheptadecanoyl-sn-glycerol 3-phosphate ⇌ PPi + H+ + CDP-1,2-dianteisoheptadecanoylglycerol  (cytosol)
   Genes: Ccar_RS00855

48. anteisoheptadecanoyl-CDPdiacylglycerol-serine O-phosphatidyltransferase (rxn10227_c0), EC 2.7.8.8
   L-Serine + CDP-1,2-dianteisoheptadecanoylglycerol → CMP + 2 H+ + Dianteisoheptadecanoylphosphatidylserine  (cytosol)
   Genes: Ccar_RS21990 and Ccar_RS11395

49. anteisoheptadecanoyl-phosphatidylserine decarboxylase (rxn10233_c0), EC 4.1.1.65
   2 H+ + Dianteisoheptadecanoylphosphatidylserine ⇌ CO2 + Dianteisoheptadecanoylphosphatidylethanolamine  (cytosol)
   Genes: Ccar_RS20860

50. anteisoheptadecanoyl-CDPdiacylglycerol:sn-glycerol-3-phosphate 3-phosphatidyltransferase (rxn10260_c0), EC 2.7.8.5
   Glycerol-3-phosphate + CDP-1,2-dianteisoheptadecanoylglycerol ⇌ CMP + Dianteisoheptadecanoylphosphatidylglycerophosphate  (cytosol)
   Genes: Ccar_RS00960 and Ccar_RS09685

51. anteisoheptadecanoyl-Phosphatidylglycerophosphate phosphohydrolase (rxn10266_c0), EC 3.1.3.27
   H2O + Dianteisoheptadecanoylphosphatidylglycerophosphate → Phosphate + H+ + Dianteisoheptadecanoylphosphatidylglycerol  (cytosol)
   Genes: Ccar_RS23930

52. anteisoheptadecanoyl-glycerol-3-phosphate O-acyltransferase (rxn10206_c0), EC 2.3.1.15
   Glycerol-3-phosphate + fa12coa → CoA + 1-anteisoheptadecanoyl-sn-glycerol 3-phosphate  (cytosol)
   Genes: Ccar_RS10100 and Ccar_RS00710

53. 12-methyl-tetra-decanoyl-ACP:[acyl-carrier-protein] transferase (rxn05451_c0), EC 2.3.1.0
   CoA + 2 H+ + 12-methyl-tetra-decanoyl-ACP ⇌ fa4coa + ACP  (cytosol)
   Genes: Ccar_RS20440 and Ccar_RS01815

54. anteisopentadecanoyl-glycerol-3-phosphate O-acyltransferase (rxn10209_c0), EC 2.3.1.15
   Glycerol-3-phosphate + fa4coa → CoA + 1-anteisopentadecanoyl-sn-glycerol 3-phosphate  (cytosol)
   Genes: Ccar_RS10100 and Ccar_RS00710

55. anteisopentadecanoyl-1-acylglycerol-3-phosphate O-acyltransferase (rxn10218_c0), EC 2.3.1.51
   fa4coa + 1-anteisopentadecanoyl-sn-glycerol 3-phosphate → CoA + H+ + 1,2-dianteisopentadecanoyl-sn-glycerol 3-phosphate  (cytosol)
   Genes: Ccar_RS22925 and Ccar_RS13335 and Ccar_RS22050

56. anteisopentadecanoyl-phosphatidate cytidylyltransferase (rxn10224_c0), EC 2.7.7.41
   CTP + 1,2-dianteisopentadecanoyl-sn-glycerol 3-phosphate ⇌ PPi + H+ + CDP-1,2-dianteisopentadecanoylglycerol  (cytosol)
   Genes: Ccar_RS00855

57. anteisopentadecanoyl-CDPdiacylglycerol-serine O-phosphatidyltransferase (rxn10230_c0), EC 2.7.8.8
   L-Serine + CDP-1,2-dianteisopentadecanoylglycerol → CMP + 2 H+ + Dianteisopentadecanoylphosphatidylserine  (cytosol)
   Genes: Ccar_RS21990 and Ccar_RS11395

58. anteisopentadecanoyl-phosphatidylserine decarboxylase (rxn10236_c0), EC 4.1.1.65
   2 H+ + Dianteisopentadecanoylphosphatidylserine ⇌ CO2 + Dianteisopentadecanoylphosphatidylethanolamine  (cytosol)
   Genes: Ccar_RS20860

59. anteisopentadecanoyl-CDPdiacylglycerol:sn-glycerol-3-phosphate 3-phosphatidyltransferase (rxn10263_c0), EC 2.7.8.5
   Glycerol-3-phosphate + CDP-1,2-dianteisopentadecanoylglycerol ⇌ CMP + Dianteisopentadecanoylphosphatidylglycerophosphate  (cytosol)
   Genes: Ccar_RS00960 and Ccar_RS09685

60. anteisopentadecanoyl-Phosphatidylglycerophosphate phosphohydrolase (rxn10269_c0), EC 3.1.3.27
   H2O + Dianteisopentadecanoylphosphatidylglycerophosphate → Phosphate + H+ + Dianteisopentadecanoylphosphatidylglycerol  (cytosol)
   Genes: Ccar_RS23930

61. anteisopentadecanoyl-Diacylglycerol kinase (rxn10257_c0), EC 2.7.1.107
   ATP + 1,2-Dianteisopentadecanoyl-sn-glycerol ⇌ ADP + 1,2-dianteisopentadecanoyl-sn-glycerol 3-phosphate  (cytosol)
   Genes: Ccar_RS23655

62. 12-methyl-tridecanoyl-ACP:[acyl-carrier-protein] transferase (rxn05455_c0), EC 2.3.1.0
   CoA + 2 H+ + 12-methyl-tridecanoyl-ACP ⇌ fa1coa + ACP  (cytosol)
   Genes: Ccar_RS20440 and Ccar_RS01815

63. isotetradecanoyl-1-acylglycerol-3-phosphate O-acyltransferase (rxn10216_c0), EC 2.3.1.51
   fa1coa + 1-isotetradecanoyl-sn-glycerol 3-phosphate → CoA + H+ + 1,2-diisotetradecanoyl-sn-glycerol 3-phosphate  (cytosol)
   Genes: Ccar_RS22925 and Ccar_RS13335 and Ccar_RS22050

64. isotetradecanoyl-phosphatidate cytidylyltransferase (rxn10222_c0), EC 2.7.7.41
   CTP + 1,2-diisotetradecanoyl-sn-glycerol 3-phosphate ⇌ PPi + H+ + CDP-1,2-diisotetradecanoylglycerol  (cytosol)
   Genes: Ccar_RS00855

65. isotetradecanoyl-CDPdiacylglycerol-serine O-phosphatidyltransferase (rxn10228_c0), EC 2.7.8.8
   L-Serine + CDP-1,2-diisotetradecanoylglycerol → CMP + 2 H+ + Diisotetradecanoylphosphatidylserine  (cytosol)
   Genes: Ccar_RS21990 and Ccar_RS11395

66. isotetradecanoyl-phosphatidylserine decarboxylase (rxn10234_c0), EC 4.1.1.65
   2 H+ + Diisotetradecanoylphosphatidylserine ⇌ CO2 + Diisotetradecanoylphosphatidylethanolamine  (cytosol)
   Genes: Ccar_RS20860

67. isotetradecanoyl-CDPdiacylglycerol:sn-glycerol-3-phosphate 3-phosphatidyltransferase (rxn10261_c0), EC 2.7.8.5
   Glycerol-3-phosphate + CDP-1,2-diisotetradecanoylglycerol ⇌ CMP + Diisotetradecanoylphosphatidylglycerophosphate  (cytosol)
   Genes: Ccar_RS00960 and Ccar_RS09685

68. isotetradecanoyl-Phosphatidylglycerophosphate phosphohydrolase (rxn10267_c0), EC 3.1.3.27
   H2O + Diisotetradecanoylphosphatidylglycerophosphate → Phosphate + H+ + Diisotetradecanoylphosphatidylglycerol  (cytosol)
   Genes: Ccar_RS23930

69. isotetradecanoyl-Diacylglycerol kinase (rxn10255_c0), EC 2.7.1.107
   ATP + 1,2-Diisotetradecanoyl-sn-glycerol ⇌ ADP + 1,2-diisotetradecanoyl-sn-glycerol 3-phosphate  (cytosol)
   Genes: Ccar_RS23655

70. isotetradecanoyl-glycerol-3-phosphate O-acyltransferase (rxn10207_c0), EC 2.3.1.15
   Glycerol-3-phosphate + fa1coa → CoA + 1-isotetradecanoyl-sn-glycerol 3-phosphate  (cytosol)
   Genes: Ccar_RS10100 and Ccar_RS00710

71. 15-methyl-hexa-decanoyl-ACP:[acyl-carrier-protein] transferase (rxn05454_c0), EC 2.3.1.0
   CoA + 2 H+ + 15-methyl-hexa-decanoyl-ACP ⇌ fa11coa + ACP  (cytosol)
   Genes: Ccar_RS20440 and Ccar_RS01815

72. isoheptadecanoyl-glycerol-3-phosphate O-acyltransferase (rxn10205_c0), EC 2.3.1.15
   Glycerol-3-phosphate + fa11coa → CoA + 1-isoheptadecanoyl-sn-glycerol 3-phosphate  (cytosol)
   Genes: Ccar_RS10100 and Ccar_RS00710

73. isoheptadecanoyl-1-acylglycerol-3-phosphate O-acyltransferase (rxn10214_c0), EC 2.3.1.51
   fa11coa + 1-isoheptadecanoyl-sn-glycerol 3-phosphate → CoA + H+ + 1,2-diisoheptadecanoyl-sn-glycerol 3-phosphate  (cytosol)
   Genes: Ccar_RS22925 and Ccar_RS13335 and Ccar_RS22050

74. isoheptadecanoyl-Diacylglycerol kinase (rxn10253_c0), EC 2.7.1.107
   ATP + 1,2-Diisoheptadecanoyl-sn-glycerol ⇌ ADP + 1,2-diisoheptadecanoyl-sn-glycerol 3-phosphate  (cytosol)
   Genes: Ccar_RS23655

75. isoheptadecanoyl-phosphatidate cytidylyltransferase (rxn10220_c0), EC 2.7.7.41
   CTP + 1,2-diisoheptadecanoyl-sn-glycerol 3-phosphate ⇌ PPi + H+ + CDP-1,2-diisoheptadecanoylglycerol  (cytosol)
   Genes: Ccar_RS00855

76. isoheptadecanoyl-CDPdiacylglycerol-serine O-phosphatidyltransferase (rxn10226_c0), EC 2.7.8.8
   L-Serine + CDP-1,2-diisoheptadecanoylglycerol → CMP + 2 H+ + Diisoheptadecanoylphosphatidylserine  (cytosol)
   Genes: Ccar_RS21990 and Ccar_RS11395

77. isoheptadecanoyl-phosphatidylserine decarboxylase (rxn10232_c0), EC 4.1.1.65
   2 H+ + Diisoheptadecanoylphosphatidylserine ⇌ CO2 + Diisoheptadecanoylphosphatidylethanolamine  (cytosol)
   Genes: Ccar_RS20860

78. isoheptadecanoyl-CDPdiacylglycerol:sn-glycerol-3-phosphate 3-phosphatidyltransferase (rxn10259_c0), EC 2.7.8.5
   Glycerol-3-phosphate + CDP-1,2-diisoheptadecanoylglycerol ⇌ CMP + Diisoheptadecanoylphosphatidylglycerophosphate  (cytosol)
   Genes: Ccar_RS00960 and Ccar_RS09685

79. isoheptadecanoyl-Phosphatidylglycerophosphate phosphohydrolase (rxn10265_c0), EC 3.1.3.27
   H2O + Diisoheptadecanoylphosphatidylglycerophosphate → Phosphate + H+ + Diisoheptadecanoylphosphatidylglycerol  (cytosol)
   Genes: Ccar_RS23930

80. 3-methylbutanoyl-CoA:[acyl-carrier-protein] transferase (rxn05383_c0), EC 2.3.1.0
   Isovaleryl-CoA + ACP ⇌ CoA + H+ + isovaleryl-ACP  (cytosol)
   Genes: Ccar_RS20440 and Ccar_RS01815

81. 3-methylbutanoyl-ACP:malonyl-[acyl-carrier-protein] C-acyltransferase (decarboxylating) (rxn05384_c0), EC 2.3.1.0
   Malonyl-acyl-carrierprotein- + isovaleryl-ACP → CO2 + ACP + 5-methyl-3-oxo-hexanoyl-ACP  (cytosol)
   Genes: Ccar_RS20455 and Ccar_RS20430

82. 5-methyl-3-oxo-hexanoyl-ACP:NADP+ oxidoreductase (rxn05385_c0), EC 1.1.1.0
   NADPH + H+ + 5-methyl-3-oxo-hexanoyl-ACP ⇌ NADP + 5-methyl-3-hydroxy-hexanoyl-ACP  (cytosol)
   Genes: Ccar_RS13515 and Ccar_RS20435 and Ccar_RS17350 and Ccar_RS15210 and Ccar_RS11085

83. 5-methyl-3-hydroxy-hexanoyl-ACP hydro-lyase (rxn05386_c0), EC 4.2.1.0
   5-methyl-3-hydroxy-hexanoyl-ACP → H2O + 5-methyl-trans-hex-2-enoyl-ACP  (cytosol)

84. 5-methyl-trans-hex-2-enoyl-ACP:NAD+ oxidoreductase (A-specific) (rxn05439_c0), EC 1.3.1.0
   NADH + H+ + 5-methyl-trans-hex-2-enoyl-ACP → NAD + 5-methyl-hexanoyl-ACP  (cytosol)

85. 5-methyl-hexanoyl-ACP:malonyl-[acyl-carrier-protein] C-acyltransferase (decarboxylating) (rxn05388_c0), EC 2.3.1.0
   Malonyl-acyl-carrierprotein- + 5-methyl-hexanoyl-ACP → CO2 + ACP + 7-methyl-3-oxo-octanoyl-ACP  (cytosol)
   Genes: Ccar_RS20455 and Ccar_RS20430

86. 7-methyl-3-oxo-octanoyl-ACP:NADP+ oxidoreductase (rxn05389_c0), EC 1.1.1.0
   NADPH + H+ + 7-methyl-3-oxo-octanoyl-ACP ⇌ NADP + 7-methyl-3-hydroxy-octanoyl-ACP  (cytosol)
   Genes: Ccar_RS13515 and Ccar_RS20435 and Ccar_RS17350 and Ccar_RS15210 and Ccar_RS11085

87. 7-methyl-3-hydroxy-octanoyl-ACP hydro-lyase (rxn05390_c0), EC 4.2.1.0
   7-methyl-3-hydroxy-octanoyl-ACP → H2O + 7-methyl-trans-oct-2-enoyl-ACP  (cytosol)

88. 7-methyl-trans-oct-2-enoyl-ACP:NAD+ oxidoreductase (A-specific) (rxn05440_c0), EC 1.3.1.0
   NADH + H+ + 7-methyl-trans-oct-2-enoyl-ACP → NAD + 7-methyl-octanoyl-ACP  (cytosol)

89. 7-methyl-octanoyl-ACP:malonyl-[acyl-carrier-protein] C-acyltransferase (decarboxylating) (rxn05392_c0), EC 2.3.1.0
   Malonyl-acyl-carrierprotein- + 7-methyl-octanoyl-ACP → CO2 + ACP + 9-methyl-3-oxo-decanoyl-ACP  (cytosol)
   Genes: Ccar_RS20455 and Ccar_RS20430

90. 9-methyl-3-oxo-decanoyl-ACP:NADP+ oxidoreductase (rxn05393_c0), EC 1.1.1.0
   NADPH + H+ + 9-methyl-3-oxo-decanoyl-ACP ⇌ NADP + 9-methyl-3-hydroxy-decanoyl-ACP  (cytosol)
   Genes: Ccar_RS13515 and Ccar_RS20435 and Ccar_RS17350 and Ccar_RS15210 and Ccar_RS11085

91. 9-methyl-3-hydroxy-decanoyl-ACP hydro-lyase (rxn05394_c0), EC 4.2.1.0
   9-methyl-3-hydroxy-decanoyl-ACP → H2O + 9-methyl-trans-dec-2-enoyl-ACP  (cytosol)

92. 9-methyl-trans-dec-2-enoyl-ACP:NAD+ oxidoreductase (A-specific) (rxn05441_c0), EC 1.3.1.0
   NADH + H+ + 9-methyl-trans-dec-2-enoyl-ACP → NAD + 9-methyl-decanoyl-ACP  (cytosol)

93. 9-methyl-decanoyl-ACP:malonyl-[acyl-carrier-protein] C-acyltransferase (decarboxylating) (rxn05396_c0), EC 2.3.1.0
   Malonyl-acyl-carrierprotein- + 9-methyl-decanoyl-ACP → CO2 + ACP + 11-methyl-3-oxo-dodecanoyl-ACP  (cytosol)
   Genes: Ccar_RS20455 and Ccar_RS20430

94. 11-methyl-3-oxo-dodecanoyl-ACP:NADP+ oxidoreductase (rxn05397_c0), EC 1.1.1.0
   NADPH + H+ + 11-methyl-3-oxo-dodecanoyl-ACP ⇌ NADP + 11-methyl-3-hydroxy-dodecanoyl-ACP  (cytosol)
   Genes: Ccar_RS13515 and Ccar_RS20435 and Ccar_RS17350 and Ccar_RS15210 and Ccar_RS11085

95. 11-methyl-3-hydroxy-dodecanoyl-ACP hydro-lyase (rxn05398_c0), EC 4.2.1.0
   11-methyl-3-hydroxy-dodecanoyl-ACP → H2O + 11-methyl-trans-dodec-2-enoyl-ACP  (cytosol)

96. 11-methyl-trans-dodec-2-enoyl-ACP:NAD+ oxidoreductase (A-specific) (rxn05442_c0), EC 1.3.1.0
   NADH + H+ + 11-methyl-trans-dodec-2-enoyl-ACP → NAD + 11-methyl-dodecanoyl-ACP  (cytosol)

97. 11-methyl-dodecanoyl-ACP:malonyl-[acyl-carrier-protein] C-acyltransferase (decarboxylating) (rxn05400_c0), EC 2.3.1.0
   Malonyl-acyl-carrierprotein- + 11-methyl-dodecanoyl-ACP → CO2 + ACP + 13-methyl-3-oxo-tetra-decanoyl-ACP  (cytosol)
   Genes: Ccar_RS20455 and Ccar_RS20430

98. 13-methyl-3-oxo-tetra-decanoyl-ACP:NADP+ oxidoreductase (rxn05401_c0), EC 1.1.1.0
   NADPH + H+ + 13-methyl-3-oxo-tetra-decanoyl-ACP ⇌ NADP + 13-methyl-3-hydroxy-tetra-decanoyl-ACP  (cytosol)
   Genes: Ccar_RS13515 and Ccar_RS20435 and Ccar_RS17350 and Ccar_RS15210 and Ccar_RS11085

99. 13-methyl-3-hydroxy-tetra-decanoyl-ACP hydro-lyase (rxn05402_c0), EC 4.2.1.0
   13-methyl-3-hydroxy-tetra-decanoyl-ACP → H2O + 13-methyl-trans-tetra-dec-2-enoyl-ACP  (cytosol)

100. 13-methyl-trans-tetra-dec-2-enoyl-ACP:NAD+ oxidoreductase (A-specific) (rxn05443_c0), EC 1.3.1.0
   NADH + H+ + 13-methyl-trans-tetra-dec-2-enoyl-ACP → NAD + 13-methyl-tetra-decanoyl-ACP  (cytosol)

101. 13-methyl-tetra-decanoyl-ACP:malonyl-[acyl-carrier-protein] C-acyltransferase (decarboxylating) (rxn05404_c0), EC 2.3.1.0
   Malonyl-acyl-carrierprotein- + 13-methyl-tetra-decanoyl-ACP → CO2 + ACP + 15-methyl-3-oxo-hexa-decanoyl-ACP  (cytosol)
   Genes: Ccar_RS20455 and Ccar_RS20430

102. 15-methyl-3-oxo-hexa-decanoyl-ACP:NADP+ oxidoreductase (rxn05405_c0), EC 1.1.1.0
   NADPH + H+ + 15-methyl-3-oxo-hexa-decanoyl-ACP ⇌ NADP + 15-methyl-3-hydroxy-hexa-decanoyl-ACP  (cytosol)
   Genes: Ccar_RS13515 and Ccar_RS20435 and Ccar_RS17350 and Ccar_RS15210 and Ccar_RS11085

103. 15-methyl-3-hydroxy-hexa-decanoyl-ACP hydro-lyase (rxn05406_c0), EC 4.2.1.0
   15-methyl-3-hydroxy-hexa-decanoyl-ACP → H2O + 15-methyl-trans-hexa-dec-2-enoyl-ACP  (cytosol)

104. 15-methyl-trans-hexa-dec-2-enoyl-ACP:NAD+ oxidoreductase (A-specific) (rxn05444_c0), EC 1.3.1.0
   NADH + H+ + 15-methyl-trans-hexa-dec-2-enoyl-ACP → NAD + 15-methyl-hexa-decanoyl-ACP  (cytosol)

105. 4-methyl-3-oxo-pentanoyl-ACP:NADP+ oxidoreductase (rxn05410_c0), EC 1.1.1.0
   NADPH + H+ + 4-methyl-3-oxo-pentanoyl-ACP ⇌ NADP + 4-methyl-3-hydroxy-pentanoyl-ACP  (cytosol)
   Genes: Ccar_RS13515 and Ccar_RS20435 and Ccar_RS17350 and Ccar_RS15210 and Ccar_RS11085

106. 4-methyl-3-oxo-hexanoyl-ACP:NADP+ oxidoreductase (rxn05360_c0), EC 1.1.1.0
   NADPH + H+ + 4-methyl-3-oxo-hexanoyl-ACP ⇌ NADP + 4-methyl-3-hydroxy-hexanoyl-ACP  (cytosol)
   Genes: Ccar_RS13515 and Ccar_RS20435 and Ccar_RS17350 and Ccar_RS15210 and Ccar_RS11085

107. 4-methyl-3-hydroxy-hexanoyl-ACP hydro-lyase (rxn05361_c0), EC 4.2.1.0
   4-methyl-3-hydroxy-hexanoyl-ACP → H2O + 4-methyl-trans-hex-2-enoyl-ACP  (cytosol)

108. 4-methyl-trans-hex-2-enoyl-ACP:NAD+ oxidoreductase (A-specific) (rxn05433_c0), EC 1.3.1.0
   NADH + H+ + 4-methyl-trans-hex-2-enoyl-ACP → NAD + 4-methyl-hexanoyl-ACP  (cytosol)

109. 4-methyl-hexanoyl-ACP:malonyl-[acyl-carrier-protein] C-acyltransferase (decarboxylating) (rxn05363_c0), EC 2.3.1.0
   Malonyl-acyl-carrierprotein- + 4-methyl-hexanoyl-ACP → CO2 + ACP + 6-methyl-3-oxo-octanoyl-ACP  (cytosol)
   Genes: Ccar_RS20455 and Ccar_RS20430

110. 6-methyl-3-oxo-octanoyl-ACP:NADP+ oxidoreductase (rxn05364_c0), EC 1.1.1.0
   NADPH + H+ + 6-methyl-3-oxo-octanoyl-ACP ⇌ NADP + 6-methyl-3-hydroxy-octanoyl-ACP  (cytosol)
   Genes: Ccar_RS13515 and Ccar_RS20435 and Ccar_RS17350 and Ccar_RS15210 and Ccar_RS11085

111. 6-methyl-3-hydroxy-octanoyl-ACP hydro-lyase (rxn05365_c0), EC 4.2.1.0
   6-methyl-3-hydroxy-octanoyl-ACP → H2O + 6-methyl-trans-oct-2-enoyl-ACP  (cytosol)

112. 6-methyl-trans-oct-2-enoyl-ACP:NAD+ oxidoreductase (A-specific) (rxn05434_c0), EC 1.3.1.0
   NADH + H+ + 6-methyl-trans-oct-2-enoyl-ACP → NAD + 6-methyl-octanoyl-ACP  (cytosol)

113. 6-methyl-octanoyl-ACP:malonyl-[acyl-carrier-protein] C-acyltransferase (decarboxylating) (rxn05367_c0), EC 2.3.1.0
   Malonyl-acyl-carrierprotein- + 6-methyl-octanoyl-ACP → CO2 + ACP + 8-methyl-3-oxo-decanoyl-ACP  (cytosol)
   Genes: Ccar_RS20455 and Ccar_RS20430

114. 8-methyl-3-oxo-decanoyl-ACP:NADP+ oxidoreductase (rxn05368_c0), EC 1.1.1.0
   NADPH + H+ + 8-methyl-3-oxo-decanoyl-ACP ⇌ NADP + 8-methyl-3-hydroxy-decanoyl-ACP  (cytosol)
   Genes: Ccar_RS13515 and Ccar_RS20435 and Ccar_RS17350 and Ccar_RS15210 and Ccar_RS11085

115. 8-methyl-3-hydroxy-decanoyl-ACP hydro-lyase (rxn05369_c0), EC 4.2.1.0
   8-methyl-3-hydroxy-decanoyl-ACP → H2O + 8-methyl-trans-dec-2-enoyl-ACP  (cytosol)

116. 8-methyl-trans-dec-2-enoyl-ACP:NAD+ oxidoreductase (A-specific) (rxn05435_c0), EC 1.3.1.0
   NADH + H+ + 8-methyl-trans-dec-2-enoyl-ACP → NAD + 8-methyl-decanoyl-ACP  (cytosol)

117. 8-methyl-decanoyl-ACP:malonyl-[acyl-carrier-protein] C-acyltransferase (decarboxylating) (rxn05371_c0), EC 2.3.1.0
   Malonyl-acyl-carrierprotein- + 8-methyl-decanoyl-ACP → CO2 + ACP + 10-methyl-3-oxo-dodecanoyl-ACP  (cytosol)
   Genes: Ccar_RS20455 and Ccar_RS20430

118. 10-methyl-3-oxo-dodecanoyl-ACP:NADP+ oxidoreductase (rxn05372_c0), EC 1.1.1.0
   NADPH + H+ + 10-methyl-3-oxo-dodecanoyl-ACP ⇌ NADP + 10-methyl-3-hydroxy-dodecanoyl-ACP  (cytosol)
   Genes: Ccar_RS13515 and Ccar_RS20435 and Ccar_RS17350 and Ccar_RS15210 and Ccar_RS11085

119. 10-methyl-3-hydroxy-dodecanoyl-ACP hydro-lyase (rxn05373_c0), EC 4.2.1.0
   10-methyl-3-hydroxy-dodecanoyl-ACP → H2O + 10-methyl-trans-dodec-2-enoyl-ACP  (cytosol)

120. 10-methyl-trans-dodec-2-enoyl-ACP:NAD+ oxidoreductase (A-specific) (rxn05436_c0), EC 1.3.1.0
   NADH + H+ + 10-methyl-trans-dodec-2-enoyl-ACP → NAD + 10-methyl-dodecanoyl-ACP  (cytosol)

121. 10-methyl-dodecanoyl-ACP:malonyl-[acyl-carrier-protein] C-acyltransferase (decarboxylating) (rxn05375_c0), EC 2.3.1.0
   Malonyl-acyl-carrierprotein- + 10-methyl-dodecanoyl-ACP → CO2 + ACP + 12-methyl-3-oxo-tetra-decanoyl-ACP  (cytosol)
   Genes: Ccar_RS20455 and Ccar_RS20430

122. 12-methyl-3-oxo-tetra-decanoyl-ACP:NADP+ oxidoreductase (rxn05376_c0), EC 1.1.1.0
   NADPH + H+ + 12-methyl-3-oxo-tetra-decanoyl-ACP ⇌ NADP + 12-methyl-3-hydroxy-tetra-decanoyl-ACP  (cytosol)
   Genes: Ccar_RS13515 and Ccar_RS20435 and Ccar_RS17350 and Ccar_RS15210 and Ccar_RS11085